pyrimidine deoxyribonucleotide phosphorylation in an organism or community that the file does not name
Subsystem of filtered-Reactions.tbl (DriesClose/Validation-PaRMMoSaHN), a genome-scale metabolic model of an organism or community that the file does not name. It holds 12 reactions and 1 gene.

1. ATP:2'-deoxy-5-hydroxymethylcytidine-5'-diphosphate phosphotransferase (rxn00107_c0), EC 2.7.4.6
   ATP + 2'-Deoxy-5-hydroxymethylcytidine-5'-diphosphate ⇌ ADP + 2'-Deoxy-5-hydroxymethylcytidine-5'-triphosphate  (cytosol)
   Genes: BCPNCO_15880
   KEGG R00139; MetaNetX MNXR106405

2. ATP:UDP phosphotransferase (rxn00117_c0), EC 2.7.4.6
   ATP + UDP ⇌ ADP + UTP  (cytosol)
   Genes: BCPNCO_15880
   KEGG R00156; MetaNetX MNXR101935

3. ATP:GDP phosphotransferase (rxn00237_c0), EC 2.7.4.6
   ATP + GDP ⇌ ADP + GTP  (cytosol)
   Genes: BCPNCO_15880
   KEGG R00330; MetaNetX MNXR96119

4. ATP:nucleoside-diphosphate phosphotransferase (rxn00238_c0), EC 2.7.4.6
   ATP + NDP ⇌ ADP + NTP  (cytosol)
   Genes: BCPNCO_15880
   KEGG R00331; MetaNetX MNXR106478

5. ATP:CDP phosphotransferase (rxn00409_c0), EC 2.7.4.6
   ATP + CDP ⇌ ADP + CTP  (cytosol)
   Genes: BCPNCO_15880
   KEGG R00570; MetaNetX MNXR101936

6. ATP:IDP phosphotransferase (rxn00515_c0), EC 2.7.4.6
   ATP + IDP ⇌ ADP + ITP  (cytosol)
   Genes: BCPNCO_15880
   KEGG R00722; MetaNetX MNXR101941

7. ATP:dADP phosphotransferase (rxn00839_c0), EC 2.7.4.6
   ATP + dADP ⇌ ADP + dATP  (cytosol)
   Genes: BCPNCO_15880
   KEGG R01137; MetaNetX MNXR101940

8. ATP:dGDP phosphotransferase (rxn01353_c0), EC 2.7.4.6
   ATP + dGDP ⇌ ADP + dGTP  (cytosol)
   Genes: BCPNCO_15880
   KEGG R01857; MetaNetX MNXR96118

9. ATP:dTDP phosphotransferase (rxn01512_c0), EC 2.7.4.6
   ATP + dTDP ⇌ ADP + TTP  (cytosol)
   Genes: BCPNCO_15880
   KEGG R02093; MetaNetX MNXR101937

10. ATP:dCDP phosphotransferase (rxn01673_c0), EC 2.7.4.6
   ATP + dCDP ⇌ ADP + dCTP  (cytosol)
   Genes: BCPNCO_15880
   KEGG R02326; MetaNetX MNXR101939

11. ATP:dUDP phosphotransferase (rxn01678_c0), EC 2.7.4.6
   ATP + dUDP ⇌ ADP + dUTP  (cytosol)
   Genes: BCPNCO_15880
   KEGG R02331; MetaNetX MNXR101938

12. ATP:dIDP phosphotransferase (rxn02517_c0), EC 2.7.4.6
   ATP + dIDP ⇌ ADP + dITP  (cytosol)
   Genes: BCPNCO_15880
   KEGG R03530; MetaNetX MNXR101934